Lecithin retinol acyltransferase (gene LRAT, UniProt O95237, HMDBP01912, locus 4q32.1); also called Phosphatidylcholine--retinol O-acyltransferase (part 10 of 10)

Organism: Homo sapiens

Associated metabolites:
PC(P-18:0/PGE2); PC(P-18:0/PGF1alpha); PC(P-18:0/PGF2alpha); PC(P-18:0/PGJ2); PC(P-18:0/TXB2); PC(P-18:1(11Z)/18:1(12Z)-2OH(9,10)); PC(P-18:1(11Z)/18:1(12Z)-O(9S,10R)); PC(P-18:1(11Z)/18:1(9Z)-O(12,13)); PC(P-18:1(11Z)/18:2(10E,12Z)+=O(9)); PC(P-18:1(11Z)/18:2(9Z,11E)+=O(13)); PC(P-18:1(11Z)/18:3(10,12,15)-OH(9)); PC(P-18:1(11Z)/18:3(9,11,15)-OH(13)); PC(P-18:1(11Z)/20:3(5Z,11Z,14Z)-O(8,9)); PC(P-18:1(11Z)/20:3(5Z,8Z,11Z)-O(14R,15S)); PC(P-18:1(11Z)/20:3(5Z,8Z,14Z)-O(11S,12R)); PC(P-18:1(11Z)/20:3(6,8,11)-OH(5)); PC(P-18:1(11Z)/20:3(8Z,11Z,14Z)-2OH(5,6)); PC(P-18:1(11Z)/20:3(8Z,11Z,14Z)-O(5,6)); PC(P-18:1(11Z)/20:4(5E,8Z,12Z,14Z)-OH(11R)); PC(P-18:1(11Z)/20:4(5Z,7E,11Z,14Z)-OH(9)); PC(P-18:1(11Z)/20:4(5Z,8Z,10E,14Z)-OH(12S)); PC(P-18:1(11Z)/20:4(5Z,8Z,11Z,13E)+=O(15)); PC(P-18:1(11Z)/20:4(5Z,8Z,11Z,13E)-OH(15S)); PC(P-18:1(11Z)/20:4(5Z,8Z,11Z,14Z)-OH(16R)); PC(P-18:1(11Z)/20:4(5Z,8Z,11Z,14Z)-OH(17)); PC(P-18:1(11Z)/20:4(5Z,8Z,11Z,14Z)-OH(18R)); PC(P-18:1(11Z)/20:4(5Z,8Z,11Z,14Z)-OH(19S)); PC(P-18:1(11Z)/20:4(5Z,8Z,11Z,14Z)-OH(20)); PC(P-18:1(11Z)/20:4(6E,8Z,11Z,13E)-2OH(5S,15S)); PC(P-18:1(11Z)/20:4(6E,8Z,11Z,14Z)+=O(5)); PC(P-18:1(11Z)/20:4(6E,8Z,11Z,14Z)-OH(5S)); PC(P-18:1(11Z)/20:4(6Z,8E,10E,14Z)-2OH(5S,12R)); PC(P-18:1(11Z)/20:4(7E,9E,11Z,13E)-3OH(5S,6R,15S)); PC(P-18:1(11Z)/20:4(8Z,11Z,14Z,17Z)-2OH(5S,6R)); PC(P-18:1(11Z)/20:5(5Z,8Z,10E,14Z,17Z)-OH(12)); PC(P-18:1(11Z)/20:5(5Z,8Z,11Z,14Z,16E)-OH(18)); PC(P-18:1(11Z)/20:5(5Z,8Z,11Z,14Z,16E)-OH(18R)); PC(P-18:1(11Z)/20:5(6E,8Z,11Z,14Z,17Z)-OH(5)); PC(P-18:1(11Z)/20:5(7Z,9Z,11E,13E,17Z)-3OH(5,6,15)); PC(P-18:1(11Z)/22:5(4Z,7Z,10Z,13Z,19Z)-O(16,17)); PC(P-18:1(11Z)/22:6(4Z,7Z,10Z,12E,16Z,19Z)-OH(14)); PC(P-18:1(11Z)/22:6(4Z,7Z,10Z,13E,15E,19Z)-OH(17)); PC(P-18:1(11Z)/22:6(4Z,7Z,11E,13Z,15E,19Z)-2OH(10S,17)); PC(P-18:1(11Z)/22:6(4Z,8Z,10Z,13Z,16Z,19Z)-OH(7)); PC(P-18:1(11Z)/22:6(5Z,7Z,10Z,13Z,16Z,19Z)-OH(4)); PC(P-18:1(11Z)/22:6(5Z,8E,10Z,13Z,15E,19Z)-2OH(7S, 17S)); PC(P-18:1(11Z)/5-iso PGF2VI); PC(P-18:1(11Z)/6 keto-PGF1alpha); PC(P-18:1(11Z)/LTE4); PC(P-18:1(11Z)/PGD1); PC(P-18:1(11Z)/PGD2); PC(P-18:1(11Z)/PGE1); PC(P-18:1(11Z)/PGE2); PC(P-18:1(11Z)/PGF1alpha); PC(P-18:1(11Z)/PGF2alpha); PC(P-18:1(11Z)/PGJ2); PC(P-18:1(11Z)/TXB2); PC(P-18:1(9Z)/18:1(12Z)-2OH(9,10)); PC(P-18:1(9Z)/18:1(12Z)-O(9S,10R)); PC(P-18:1(9Z)/18:1(9Z)-O(12,13)); PC(P-18:1(9Z)/18:2(10E,12Z)+=O(9)); PC(P-18:1(9Z)/18:2(9Z,11E)+=O(13)); PC(P-18:1(9Z)/18:3(10,12,15)-OH(9)); PC(P-18:1(9Z)/18:3(9,11,15)-OH(13)); PC(P-18:1(9Z)/20:3(5Z,11Z,14Z)-O(8,9)); PC(P-18:1(9Z)/20:3(5Z,8Z,11Z)-O(14R,15S)); PC(P-18:1(9Z)/20:3(5Z,8Z,14Z)-O(11S,12R)); PC(P-18:1(9Z)/20:3(6,8,11)-OH(5)); PC(P-18:1(9Z)/20:3(8Z,11Z,14Z)-2OH(5,6)); PC(P-18:1(9Z)/20:3(8Z,11Z,14Z)-O(5,6)); PC(P-18:1(9Z)/20:4(5E,8Z,12Z,14Z)-OH(11R)); PC(P-18:1(9Z)/20:4(5Z,7E,11Z,14Z)-OH(9)); PC(P-18:1(9Z)/20:4(5Z,8Z,10E,14Z)-OH(12S)); PC(P-18:1(9Z)/20:4(5Z,8Z,11Z,13E)+=O(15)); PC(P-18:1(9Z)/20:4(5Z,8Z,11Z,13E)-OH(15S)); PC(P-18:1(9Z)/20:4(5Z,8Z,11Z,14Z)-OH(16R)); PC(P-18:1(9Z)/20:4(5Z,8Z,11Z,14Z)-OH(17)); PC(P-18:1(9Z)/20:4(5Z,8Z,11Z,14Z)-OH(18R)); PC(P-18:1(9Z)/20:4(5Z,8Z,11Z,14Z)-OH(19S)); PC(P-18:1(9Z)/20:4(5Z,8Z,11Z,14Z)-OH(20)); PC(P-18:1(9Z)/20:4(6E,8Z,11Z,13E)-2OH(5S,15S)); PC(P-18:1(9Z)/20:4(6E,8Z,11Z,14Z)+=O(5)); PC(P-18:1(9Z)/20:4(6E,8Z,11Z,14Z)-OH(5S)); PC(P-18:1(9Z)/20:4(6Z,8E,10E,14Z)-2OH(5S,12R)); PC(P-18:1(9Z)/20:4(7E,9E,11Z,13E)-3OH(5S,6R,15S)); PC(P-18:1(9Z)/20:4(8Z,11Z,14Z,17Z)-2OH(5S,6R)); PC(P-18:1(9Z)/20:5(5Z,8Z,10E,14Z,17Z)-OH(12)); PC(P-18:1(9Z)/20:5(5Z,8Z,11Z,14Z,16E)-OH(18)); PC(P-18:1(9Z)/20:5(5Z,8Z,11Z,14Z,16E)-OH(18R)); PC(P-18:1(9Z)/20:5(6E,8Z,11Z,14Z,17Z)-OH(5)); PC(P-18:1(9Z)/20:5(7Z,9Z,11E,13E,17Z)-3OH(5,6,15)); PC(P-18:1(9Z)/22:5(4Z,7Z,10Z,13Z,19Z)-O(16,17)); PC(P-18:1(9Z)/22:6(4Z,7Z,10Z,12E,16Z,19Z)-OH(14)); PC(P-18:1(9Z)/22:6(4Z,7Z,10Z,13E,15E,19Z)-OH(17)); PC(P-18:1(9Z)/22:6(4Z,7Z,11E,13Z,15E,19Z)-2OH(10S,17)); PC(P-18:1(9Z)/22:6(4Z,8Z,10Z,13Z,16Z,19Z)-OH(7)); PC(P-18:1(9Z)/22:6(5Z,7Z,10Z,13Z,16Z,19Z)-OH(4)); PC(P-18:1(9Z)/22:6(5Z,8E,10Z,13Z,15E,19Z)-2OH(7S, 17S)); PC(P-18:1(9Z)/5-iso PGF2VI); PC(P-18:1(9Z)/6 keto-PGF1alpha); PC(P-18:1(9Z)/LTE4); PC(P-18:1(9Z)/PGD1); PC(P-18:1(9Z)/PGD2); PC(P-18:1(9Z)/PGE1); PC(P-18:1(9Z)/PGE2); PC(P-18:1(9Z)/PGF1alpha); PC(P-18:1(9Z)/PGF2alpha); PC(P-18:1(9Z)/PGJ2); PC(P-18:1(9Z)/TXB2); PC(PGD1/14:0); PC(PGD1/14:1(9Z)); PC(PGD1/16:0); PC(PGD1/16:1(9Z)); PC(PGD1/17:0); PC(PGD1/18:0); PC(PGD1/18:1(11Z)); PC(PGD1/18:1(9Z)); PC(PGD1/18:2(9Z,12Z)); PC(PGD1/18:3(6Z,9Z,12Z)); PC(PGD1/18:3(9Z,12Z,15Z)); PC(PGD1/18:4(6Z,9Z,12Z,15Z)); PC(PGD1/20:0); PC(PGD1/20:1(11Z)); PC(PGD1/20:2(11Z,14Z)); PC(PGD1/20:3(5Z,8Z,11Z)); PC(PGD1/20:3(8Z,11Z,14Z)); PC(PGD1/20:4(5Z,8Z,11Z,14Z)); PC(PGD1/20:4(8Z,11Z,14Z,17Z)); PC(PGD1/20:5(5Z,8Z,11Z,14Z,17Z)); PC(PGD1/22:0); PC(PGD1/22:1(13Z)); PC(PGD1/22:2(13Z,16Z)); PC(PGD1/22:3(10Z,13Z,16Z)); PC(PGD1/22:4(7Z,10Z,13Z,16Z)); PC(PGD1/22:5(4Z,7Z,10Z,13Z,16Z)); PC(PGD1/22:5(7Z,10Z,13Z,16Z,19Z)); PC(PGD1/22:6(4Z,7Z,10Z,13Z,16Z,19Z)); PC(PGD1/24:0); PC(PGD1/24:1(15Z)); PC(PGD1/2:0); PC(PGD1/DiMe(11,3)); PC(PGD1/DiMe(11,5)); PC(PGD1/DiMe(13,5)); PC(PGD1/DiMe(9,3)); PC(PGD1/DiMe(9,5)); PC(PGD1/P-16:0); PC(PGD1/P-18:0); PC(PGD1/P-18:1(11Z)); PC(PGD1/P-18:1(9Z)); PC(PGD2/14:0); PC(PGD2/14:1(9Z)); PC(PGD2/15:0); PC(PGD2/16:0); PC(PGD2/16:1(9Z)); PC(PGD2/17:0); PC(PGD2/18:0); PC(PGD2/18:1(11Z)); PC(PGD2/18:1(9Z)); PC(PGD2/18:2(9Z,12Z)); PC(PGD2/18:3(6Z,9Z,12Z)); PC(PGD2/18:3(9Z,12Z,15Z)); PC(PGD2/18:4(6Z,9Z,12Z,15Z)); PC(PGD2/20:0); PC(PGD2/20:1(11Z)); PC(PGD2/20:2(11Z,14Z)); PC(PGD2/20:3(5Z,8Z,11Z)); PC(PGD2/20:3(8Z,11Z,14Z)); PC(PGD2/20:4(5Z,8Z,11Z,14Z)); PC(PGD2/20:4(8Z,11Z,14Z,17Z)); PC(PGD2/20:5(5Z,8Z,11Z,14Z,17Z)); PC(PGD2/22:0); PC(PGD2/22:1(13Z)); PC(PGD2/22:2(13Z,16Z)); PC(PGD2/22:3(10Z,13Z,16Z)); PC(PGD2/22:4(7Z,10Z,13Z,16Z)); PC(PGD2/22:5(4Z,7Z,10Z,13Z,16Z)); PC(PGD2/22:5(7Z,10Z,13Z,16Z,19Z)); PC(PGD2/22:6(4Z,7Z,10Z,13Z,16Z,19Z)); PC(PGD2/24:0); PC(PGD2/24:1(15Z)); PC(PGD2/2:0); PC(PGD2/DiMe(11,3)); PC(PGD2/DiMe(11,5)); PC(PGD2/DiMe(13,5)); PC(PGD2/DiMe(9,3)); PC(PGD2/DiMe(9,5)); PC(PGD2/P-16:0); PC(PGD2/P-18:0); PC(PGD2/P-18:1(11Z)); PC(PGD2/P-18:1(9Z)); PC(PGE1/14:0); PC(PGE1/14:1(9Z)); PC(PGE1/15:0); PC(PGE1/16:0); PC(PGE1/16:1(9Z)); PC(PGE1/17:0); PC(PGE1/18:0); PC(PGE1/18:1(11Z)); PC(PGE1/18:1(9Z)); PC(PGE1/18:2(9Z,12Z)); PC(PGE1/18:3(6Z,9Z,12Z)); PC(PGE1/18:3(9Z,12Z,15Z)); PC(PGE1/18:4(6Z,9Z,12Z,15Z)); PC(PGE1/20:0); PC(PGE1/20:1(11Z)); PC(PGE1/20:2(11Z,14Z)); PC(PGE1/20:3(5Z,8Z,11Z)); PC(PGE1/20:3(8Z,11Z,14Z)); PC(PGE1/20:4(5Z,8Z,11Z,14Z)); PC(PGE1/20:4(8Z,11Z,14Z,17Z)); PC(PGE1/20:5(5Z,8Z,11Z,14Z,17Z)); PC(PGE1/22:0); PC(PGE1/22:1(13Z)); PC(PGE1/22:2(13Z,16Z)); PC(PGE1/22:3(10Z,13Z,16Z)); PC(PGE1/22:4(7Z,10Z,13Z,16Z)); PC(PGE1/22:5(4Z,7Z,10Z,13Z,16Z)); PC(PGE1/22:5(7Z,10Z,13Z,16Z,19Z)); PC(PGE1/22:6(4Z,7Z,10Z,13Z,16Z,19Z)); PC(PGE1/24:0); PC(PGE1/24:1(15Z)); PC(PGE1/2:0); PC(PGE1/DiMe(11,3)); PC(PGE1/DiMe(11,5)); PC(PGE1/DiMe(13,5)); PC(PGE1/DiMe(9,3)); PC(PGE1/DiMe(9,5)); PC(PGE1/P-16:0); PC(PGE1/P-18:0); PC(PGE1/P-18:1(11Z)); PC(PGE1/P-18:1(9Z)); PC(PGE2/14:0); PC(PGE2/14:1(9Z)); PC(PGE2/15:0); PC(PGE2/16:0); PC(PGE2/16:1(9Z)); PC(PGE2/17:0); PC(PGE2/18:0); PC(PGE2/18:1(11Z)); PC(PGE2/18:1(9Z)); PC(PGE2/18:2(9Z,12Z)); PC(PGE2/18:3(6Z,9Z,12Z)); PC(PGE2/18:3(9Z,12Z,15Z)); PC(PGE2/18:4(6Z,9Z,12Z,15Z)); PC(PGE2/20:0); PC(PGE2/20:1(11Z)); PC(PGE2/20:2(11Z,14Z)); PC(PGE2/20:3(5Z,8Z,11Z)); PC(PGE2/20:3(8Z,11Z,14Z)); PC(PGE2/20:4(5Z,8Z,11Z,14Z)); PC(PGE2/20:4(8Z,11Z,14Z,17Z)); PC(PGE2/20:5(5Z,8Z,11Z,14Z,17Z)); PC(PGE2/22:0); PC(PGE2/22:1(13Z)); PC(PGE2/22:2(13Z,16Z)); PC(PGE2/22:3(10Z,13Z,16Z)); PC(PGE2/22:4(7Z,10Z,13Z,16Z)); PC(PGE2/22:5(4Z,7Z,10Z,13Z,16Z)); PC(PGE2/22:5(7Z,10Z,13Z,16Z,19Z)); PC(PGE2/22:6(4Z,7Z,10Z,13Z,16Z,19Z)); PC(PGE2/24:0); PC(PGE2/24:1(15Z)); PC(PGE2/2:0); PC(PGE2/DiMe(11,3)); PC(PGE2/DiMe(11,5)); PC(PGE2/DiMe(13,5)); PC(PGE2/DiMe(9,3)); PC(PGE2/DiMe(9,5)); PC(PGE2/P-16:0); PC(PGE2/P-18:0); PC(PGE2/P-18:1(11Z)); PC(PGE2/P-18:1(9Z)); PC(PGF1alpha/14:0); PC(PGF1alpha/14:1(9Z)); PC(PGF1alpha/15:0); PC(PGF1alpha/16:0); PC(PGF1alpha/16:1(9Z)); PC(PGF1alpha/17:0); PC(PGF1alpha/18:0); PC(PGF1alpha/18:1(11Z)); PC(PGF1alpha/18:1(9Z)); PC(PGF1alpha/18:2(9Z,12Z)); PC(PGF1alpha/18:3(6Z,9Z,12Z)); PC(PGF1alpha/18:3(9Z,12Z,15Z)); PC(PGF1alpha/18:4(6Z,9Z,12Z,15Z)); PC(PGF1alpha/20:0); PC(PGF1alpha/20:1(11Z)); PC(PGF1alpha/20:2(11Z,14Z)); PC(PGF1alpha/20:3(5Z,8Z,11Z)); PC(PGF1alpha/20:3(8Z,11Z,14Z)); PC(PGF1alpha/20:4(5Z,8Z,11Z,14Z)); PC(PGF1alpha/20:4(8Z,11Z,14Z,17Z)); PC(PGF1alpha/20:5(5Z,8Z,11Z,14Z,17Z)); PC(PGF1alpha/22:0); PC(PGF1alpha/22:1(13Z)); PC(PGF1alpha/22:2(13Z,16Z)); PC(PGF1alpha/22:3(10Z,13Z,16Z)); PC(PGF1alpha/22:4(7Z,10Z,13Z,16Z)); PC(PGF1alpha/22:5(4Z,7Z,10Z,13Z,16Z)); PC(PGF1alpha/22:5(7Z,10Z,13Z,16Z,19Z)); PC(PGF1alpha/22:6(4Z,7Z,10Z,13Z,16Z,19Z)); PC(PGF1alpha/24:0); PC(PGF1alpha/24:1(15Z)); PC(PGF1alpha/2:0); PC(PGF1alpha/DiMe(11,3)); PC(PGF1alpha/DiMe(11,5)); PC(PGF1alpha/DiMe(13,5)); PC(PGF1alpha/DiMe(9,3)); PC(PGF1alpha/DiMe(9,5)); PC(PGF1alpha/P-16:0); PC(PGF1alpha/P-18:0); PC(PGF1alpha/P-18:1(11Z)); PC(PGF1alpha/P-18:1(9Z)); PC(PGF2alpha/14:0); PC(PGF2alpha/14:1(9Z)); PC(PGF2alpha/15:0); PC(PGF2alpha/16:0); PC(PGF2alpha/16:1(9Z)); PC(PGF2alpha/17:0); PC(PGF2alpha/18:0); PC(PGF2alpha/18:1(11Z)); PC(PGF2alpha/18:1(9Z)); PC(PGF2alpha/18:2(9Z,12Z)); PC(PGF2alpha/18:3(6Z,9Z,12Z)); PC(PGF2alpha/18:3(9Z,12Z,15Z)); PC(PGF2alpha/18:4(6Z,9Z,12Z,15Z)); PC(PGF2alpha/20:0); PC(PGF2alpha/20:1(11Z)); PC(PGF2alpha/20:2(11Z,14Z)); PC(PGF2alpha/20:3(5Z,8Z,11Z)); PC(PGF2alpha/20:3(8Z,11Z,14Z)); PC(PGF2alpha/20:4(5Z,8Z,11Z,14Z)); PC(PGF2alpha/20:4(8Z,11Z,14Z,17Z)); PC(PGF2alpha/20:5(5Z,8Z,11Z,14Z,17Z)); PC(PGF2alpha/22:0); PC(PGF2alpha/22:1(13Z)); PC(PGF2alpha/22:2(13Z,16Z)); PC(PGF2alpha/22:3(10Z,13Z,16Z)); PC(PGF2alpha/22:4(7Z,10Z,13Z,16Z)); PC(PGF2alpha/22:5(4Z,7Z,10Z,13Z,16Z)); PC(PGF2alpha/22:5(7Z,10Z,13Z,16Z,19Z)); PC(PGF2alpha/22:6(4Z,7Z,10Z,13Z,16Z,19Z)); PC(PGF2alpha/24:0); PC(PGF2alpha/24:1(15Z)); PC(PGF2alpha/2:0); PC(PGF2alpha/DiMe(11,3)); PC(PGF2alpha/DiMe(11,5)); PC(PGF2alpha/DiMe(13,5)); PC(PGF2alpha/DiMe(9,3)); PC(PGF2alpha/DiMe(9,5)); PC(PGF2alpha/P-16:0); PC(PGF2alpha/P-18:0); PC(PGF2alpha/P-18:1(11Z)); PC(PGF2alpha/P-18:1(9Z)); PC(PGJ2/14:0); PC(PGJ2/14:1(9Z)); PC(PGJ2/15:0); PC(PGJ2/16:0); PC(PGJ2/16:1(9Z)); PC(PGJ2/17:0); PC(PGJ2/18:0); PC(PGJ2/18:1(11Z)); PC(PGJ2/18:1(9Z)); PC(PGJ2/18:2(9Z,12Z)); PC(PGJ2/18:3(6Z,9Z,12Z)); PC(PGJ2/18:3(9Z,12Z,15Z)); PC(PGJ2/18:4(6Z,9Z,12Z,15Z)); PC(PGJ2/20:0); PC(PGJ2/20:1(11Z)); PC(PGJ2/20:2(11Z,14Z)); PC(PGJ2/20:3(5Z,8Z,11Z)); PC(PGJ2/20:3(8Z,11Z,14Z)); PC(PGJ2/20:4(5Z,8Z,11Z,14Z)); PC(PGJ2/20:4(8Z,11Z,14Z,17Z)); PC(PGJ2/20:5(5Z,8Z,11Z,14Z,17Z)); PC(PGJ2/22:0); PC(PGJ2/22:1(13Z)); PC(PGJ2/22:2(13Z,16Z)); PC(PGJ2/22:3(10Z,13Z,16Z)); PC(PGJ2/22:4(7Z,10Z,13Z,16Z)); PC(PGJ2/22:5(4Z,7Z,10Z,13Z,16Z)); PC(PGJ2/22:5(7Z,10Z,13Z,16Z,19Z)); PC(PGJ2/22:6(4Z,7Z,10Z,13Z,16Z,19Z)); PC(PGJ2/24:0); PC(PGJ2/24:1(15Z)); PC(PGJ2/2:0); PC(PGJ2/DiMe(11,3)); PC(PGJ2/DiMe(11,5)); PC(PGJ2/DiMe(13,5)); PC(PGJ2/DiMe(9,3)); PC(PGJ2/DiMe(9,5)); PC(PGJ2/P-16:0); PC(PGJ2/P-18:0); PC(PGJ2/P-18:1(11Z)); PC(PGJ2/P-18:1(9Z)); PC(TXB2/14:0); PC(TXB2/14:1(9Z)); PC(TXB2/15:0); PC(TXB2/16:0); PC(TXB2/16:1(9Z)); PC(TXB2/17:0); PC(TXB2/18:0); PC(TXB2/18:1(11Z)); PC(TXB2/18:1(9Z)); PC(TXB2/18:2(9Z,12Z)); PC(TXB2/18:3(6Z,9Z,12Z)); PC(TXB2/18:3(9Z,12Z,15Z)); PC(TXB2/18:4(6Z,9Z,12Z,15Z)); PC(TXB2/20:0); PC(TXB2/20:1(11Z)); PC(TXB2/20:2(11Z,14Z)); PC(TXB2/20:3(5Z,8Z,11Z)); PC(TXB2/20:3(8Z,11Z,14Z)); PC(TXB2/20:4(5Z,8Z,11Z,14Z)); PC(TXB2/20:4(8Z,11Z,14Z,17Z)); PC(TXB2/20:5(5Z,8Z,11Z,14Z,17Z)); PC(TXB2/22:0); PC(TXB2/22:1(13Z)); PC(TXB2/22:2(13Z,16Z)); PC(TXB2/22:3(10Z,13Z,16Z)); PC(TXB2/22:4(7Z,10Z,13Z,16Z)); PC(TXB2/22:5(4Z,7Z,10Z,13Z,16Z)); PC(TXB2/22:5(7Z,10Z,13Z,16Z,19Z)); PC(TXB2/22:6(4Z,7Z,10Z,13Z,16Z,19Z)); PC(TXB2/24:0); PC(TXB2/24:1(15Z)); PC(TXB2/2:0); PC(TXB2/DiMe(11,3)); PC(TXB2/DiMe(11,5)); PC(TXB2/DiMe(13,5)); PC(TXB2/DiMe(9,3)); PC(TXB2/DiMe(9,5)); PC(TXB2/P-16:0); PC(TXB2/P-18:0); PC(TXB2/P-18:1(11Z)); PC(TXB2/P-18:1(9Z))

Gene Ontology:
Biological process: embryo development; response to stimulus; small molecule metabolic process; visual perception; vitamin A metabolic process; steroid metabolic process; retinoid metabolic process; retinol metabolic process
Cellular component: multivesicular body; integral to membrane; endoplasmic reticulum membrane; perinuclear region of cytoplasm; rough endoplasmic reticulum
Molecular function: retinoic acid binding; phosphatidylcholine-retinol O-acyltransferase activity; transferase activity, transferring acyl groups; retinol binding

References:
PMID 14702039, PMID 15489334, PMID 9920938, PMID 10819989, PMID 18055821, PMID 18544127, PMID 11381255, PMID 17011878